SalbSEED (Salb-GEM): Pentose phosphate pathway
Organism: Streptomyces albus J1074
14 reactions and 20 genes.
The model file names no subsystems; reactions are grouped by the subsystem or pathway that their identifiers have in BiGG, VMH, KEGG or MetaCyc, so a group may be only a fragment of its pathway.

reaction | equation | compartment | EC | gene rule | PMID
2 dehydro 3 deoxy D gluconate 6 phosphate D glyceraldehyde 3 phosphate lyase c | 2-Keto-3-deoxy-6-phosphogluconate <=> Pyruvate + Glyceraldehyde3-phosphate | cytosol_0 | 4.1.2.-, 4.1.2.14 | XNR_4585 and XNR_4585 | -
sedoheptulose 7 phosphate D glyceraldehyde 3 phosphate glyceronetransferase c | Glyceraldehyde3-phosphate + Sedoheptulose7-phosphate <=> D-fructose-6-phosphate + D-Erythrose4-phosphate | cytosol_0 | 2.2.1.2 | XNR_4928 | -
2 deoxy D ribose 5 phosphate acetaldehyde lyase D glyceraldehyde 3 phosphate forming c | deoxyribose-5-phosphate <=> Acetaldehyde + Glyceraldehyde3-phosphate | cytosol_0 | 4.1.2.4 | XNR_4008 | -
Sedoheptulose 7 phosphate D glyceraldehyde 3 phosphate glycolaldehyde transferase c | Glyceraldehyde3-phosphate + Sedoheptulose7-phosphate <=> ribose-5-phosphate + D-Xylulose5-phosphate | cytosol_0 | 2.2.1.1 | XNR_4929 or XNR_0246 or XNR_0245 or XNR_1523 | -
D ribose 5 phosphate aldose ketose isomerase c | ribose-5-phosphate <=> D-Ribulose5-phosphate | cytosol_0 | 5.3.1.6 | XNR_4316 | -
D-Ribulose-5-phosphate 3-epimerase | D-Ribulose5-phosphate <=> D-Xylulose5-phosphate | cytosol_0 | 5.1.3.1 | XNR_5386 or XNR_0573 | -
D Xylulose 5 phosphate D glyceraldehyde 3 phosphate lyase adding phosphate acetyl phosphate forming c | Phosphate + D-Xylulose5-phosphate => H2O + Glyceraldehyde3-phosphate + Acetylphosphate | cytosol_0 | 4.1.2.22, 4.1.2.9 | XNR_0831 | -
ATP:D-ribose 5-phosphotransferase | ATP + D-Ribose <=> ADP + H+ + ribose-5-phosphate | cytosol_0 | 2.7.1.15 | XNR_0371 or XNR_4847 | -
ATP D ribose 5 phosphate diphosphotransferase c | ATP + ribose-5-phosphate <=> AMP + H+ + PRPP | cytosol_0 | 2.7.6.1 | XNR_2061 | -
Deoxyribokinase | ADP + H+ + deoxyribose-5-phosphate <=> ATP + Thyminose | cytosol_0 | 2.7.1.15 | XNR_4847 or XNR_0371 | -
ATP:D-Gluconate 6-phosphotransferase | ATP + GLCN <=> ADP + H+ + 6-Phospho-D-gluconate | cytosol_0 | 2.7.1.12 | XNR_5146 or XNR_5146 | -
6-Phospho-D-gluconate:NADP+ 2-oxidoreductase (decarboxylating) | NADP + 6-Phospho-D-gluconate => NADPH + CO2 + D-Ribulose5-phosphate | cytosol_0 | 1.1.1.351, 1.1.1.44 | XNR_3007 or XNR_5637 | -
beta-D-Glucose-6-phosphate:NADP+ 1-oxoreductase | NADP + beta-D-Glucose 6-phosphate <=> NADPH + H+ + 6-phospho-D-glucono-1-5-lactone | cytosol_0 | 1.1.1.49 | XNR_0141 or XNR_4927 | -
6-Phospho-D-glucono-1,5-lactone lactonohydrolase | H2O + 6-phospho-D-glucono-1-5-lactone => H+ + 6-Phospho-D-gluconate | cytosol_0 | 3.1.1.31 | XNR_4925 | -

Genes: XNR_4585, XNR_4316, XNR_0371, XNR_4847, XNR_5386, XNR_0573, XNR_4925, XNR_4928, XNR_4008, XNR_2061, XNR_3007, XNR_5637, XNR_0831, XNR_4929, XNR_0246, XNR_0245, XNR_1523, XNR_5146, XNR_0141, XNR_4927